One subsystem of Path2Models BMID000000140917, a genome-scale metabolic model of Thermococcus onnurineus (strain NA1): 18 reactions and 26 genes.
The model assigns no subsystems; reactions are grouped by the KEGG pathway of their KEGG reaction, so a group may be only a fragment of its pathway. Arrows are two-way because the pipeline did not curate directions.

reaction | equation | compartment | EC | gene rule | PMID
D-fructose-1,6-bisphosphate D-glyceraldehyde-3-phosphate-lyase (glycerone-phosphate-forming) | D-fructofuranose 1,6-bisphosphate(4-) <=> D-glyceraldehyde 3-phosphate + glycerone phosphate | intracellular | 4.1.2.13 | fba [TON_0903] or fbp [TON_1497] or MetaCyc_GC7X_931_MONOMER | -
D-glyceraldehyde-3-phosphate aldose-ketose-isomerase | glycerone phosphate <=> D-glyceraldehyde 3-phosphate | intracellular | 5.3.1.1 | tpiA [TON_1640] or MetaCyc_GC7X_1689_MONOMER | -
D-glyceraldehyde-3-phosphate:NAD+ oxidoreductase (phosphorylating) | H(+) + NADH(2-) + 3-phosphonato-D-glyceroyl phosphate(4-) <=> D-glyceraldehyde 3-phosphate + NAD(+) + phosphate | intracellular | 1.2.1.12, 1.2.1.13, 1.2.1.59 | TON_RS03295 [TON_0639] or MetaCyc_GC7X_663_MONOMER | -
D-glyceraldehyde-3-phosphate:NADP+ oxidoreductase (phosphorylating) | H(+) + 3-phosphonato-D-glyceroyl phosphate(4-) + NADPH <=> NADP(+) + D-glyceraldehyde 3-phosphate + phosphate | intracellular | 1.2.1.13, 1.2.1.59 | TON_RS03295 [TON_0639] or MetaCyc_GC7X_663_MONOMER | -
Sedoheptulose-7-phosphate:D-glyceraldehyde-3-phosphate glycolaldehyde transferase | sedoheptulose 7-phosphate(2-) + D-glyceraldehyde 3-phosphate <=> D-xylulose 5-phosphate(2-) + D-ribose 5-phosphate | intracellular | 2.2.1.1 | TON_RS05750 [TON_1131] or TON_RS05755 [TON_1132] or MetaCyc_GC7X_1164_MONOMER | -
D-ribose-5-phosphate aldose-ketose-isomerase | D-ribulose 5-phosphate(2-) <=> D-ribose 5-phosphate | intracellular | 5.3.1.20, 5.3.1.6 | rpiA [TON_0168] or MetaCyc_GC7X_177_MONOMER | -
D-Fructose 6-phosphate:D-glyceraldehyde-3-phosphate glycolaldehyde transferase | D-xylulose 5-phosphate(2-) + D-erythrose 4-phosphate(2-) <=> D-glyceraldehyde 3-phosphate + beta-D-fructofuranose 6-phosphate(2-) | intracellular | 2.2.1.1 | TON_RS05750 [TON_1131] or TON_RS05755 [TON_1132] or MetaCyc_GC7X_1164_MONOMER | -
D-Fructose-1,6-bisphosphate 1-phosphohydrolase | H2O + D-fructofuranose 1,6-bisphosphate(4-) <=> beta-D-fructofuranose 6-phosphate(2-) + phosphate | intracellular | 3.1.3.11 | fbp [TON_1497] or TON_RS01305 [TON_0246] or pfkC [TON_1012] or MetaCyc_GC7X_1077_MONOMER | -
(S)-Malate:NADP+ oxidoreductase(oxaloacetate-decarboxylating) | CO(2) + pyruvate + NADPH <=> NADP(+) + (S)-malate | intracellular | 1.1.1.38, 1.1.1.39, 1.1.1.40, 4.1.1.3 | - | -
(S)-malate:NAD+ oxidoreductase | H(+) + NADH(2-) + oxaloacetate <=> NAD(+) + (S)-malate | intracellular | 1.1.1.299, 1.1.1.37, 1.1.1.38 | - | -
(S)-malate:NAD+ oxidoreductase (decarboxylating) | NAD(+) + (S)-malate <=> NADH(2-) + CO(2) + pyruvate | intracellular | 1.1.1.38, 1.1.1.39, 1.1.1.40, 4.1.1.3 | - | -
3-phospho-D-glycerate carboxy-lyase (dimerizing; D-ribulose-1,5-bisphosphate-forming) | 2 H(+) + 2 3-phospho-D-glycerate <=> D-ribulose 1,5-bisphosphate(4-) + CO(2) + H2O | intracellular | 4.1.1.39 | rbcL [TON_1234] or MetaCyc_GC7X_1267_MONOMER | -
ATP:oxaloacetate carboxy-lyase (transphosphorylating;phosphoenolpyruvate-forming) | CO(2) + ADP + phosphoenolpyruvate <=> ATP + oxaloacetate | intracellular | 4.1.1.49 | TON_RS01010 [TON_0192] or MetaCyc_GC7X_204_MONOMER | -
L-Aspartate:2-oxoglutarate aminotransferase | oxaloacetate + L-glutamate <=> 2-oxoglutarate + L-aspartate(1-) | intracellular | 2.6.1.1 | TON_RS05800 [TON_1141] or TON_RS06370 [TON_1259] or MetaCyc_GC7X_588_MONOMER or MetaCyc_GC7X_1292_MONOMER | -
L-Alanine:2-oxoglutarate aminotransferase | pyruvate + L-glutamate <=> 2-oxoglutarate + L-alanine zwitterion | intracellular | 2.6.1.2 | TON_RS05800 [TON_1141] or TON_RS06370 [TON_1259] or MetaCyc_GC7X_248_MONOMER | -
phosphate:oxaloacetate carboxy-lyase (adding phosphate;phosphoenolpyruvate-forming) | H(+) + oxaloacetate + phosphate <=> CO(2) + H2O + phosphoenolpyruvate | intracellular | 4.1.1.31 | TON_RS01010 [TON_0192] | -
Sedoheptulose 1,7-bisphosphate D-glyceraldehyde-3-phosphate-lyase | D-erythrose 4-phosphate(2-) + glycerone phosphate <=> sedoheptulose 1,7-bisphosphate(4-) | intracellular | 4.1.2.-, 4.1.2.13 | fba [TON_0903] or fbp [TON_1497] | -
ATP:3-phospho-D-glycerate 1-phosphotransferase | 3-phosphonato-D-glyceroyl phosphate(4-) + ADP <=> 3-phospho-D-glycerate + ATP | intracellular | 2.7.2.3 | TON_RS05050 [TON_0990] or MetaCyc_GC7X_1019_MONOMER | -

Genes: fba, fbp, MetaCyc_GC7X_931_MONOMER, tpiA, MetaCyc_GC7X_1689_MONOMER, TON_RS01305, pfkC, MetaCyc_GC7X_1077_MONOMER, TON_RS05050, MetaCyc_GC7X_1019_MONOMER, TON_RS03295, MetaCyc_GC7X_663_MONOMER, TON_RS05750, TON_RS05755, MetaCyc_GC7X_1164_MONOMER, rpiA, MetaCyc_GC7X_177_MONOMER, TON_RS05800, TON_RS06370, MetaCyc_GC7X_588_MONOMER, MetaCyc_GC7X_1292_MONOMER, rbcL, MetaCyc_GC7X_1267_MONOMER, TON_RS01010, MetaCyc_GC7X_204_MONOMER, MetaCyc_GC7X_248_MONOMER

Subsystem: Carbon fixation in photosynthetic organisms